OptFlux repository model iMM904: Riboflavin Metabolism
Organism: Saccharomyces cerevisiae S288C
14 reactions and 11 genes.

- FMN + H2O → Phosphate + Riboflavin in the extra_organism. acid phosphatase extracellular secreted (EC 3.1.3.2), encoded by PHO5 [YBR093C] or PHO11 [YAR071W].
- D Ribulose 5 phosphate → 3 4 dihydroxy 2 butanone 4 phosphate + Formate + H in the cytosol. 3 4 Dihydroxy 2 butanone 4 phosphate synthase (EC 4.1.99.12), encoded by RIB3 [YDR487C].
- 4 1 D Ribitylamino 5 aminouracil + 3 4 dihydroxy 2 butanone 4 phosphate → 6 7 Dimethyl 8 1 D ribityl lumazine + 2 H2O + Phosphate in the cytosol. riboflavin synthase (EC 2.5.1.9), encoded by RIB4 [YOL143C].
- 2 6 7 Dimethyl 8 1 D ribityl lumazine → 4 1 D Ribitylamino 5 aminouracil + Riboflavin in the cytosol. riboflavin synthase (EC 2.5.1.9), encoded by RIB5 [YBR256C].
- ATP + Riboflavin → ADP + FMN + H in the cytosol. riboflavin kinase (EC 2.7.1.26), encoded by FMN1 [YDR236C].
- ATP + FMN + H → FAD + Diphosphate in the cytosol. FMN adenylyltransferase (EC 2.7.7.2), encoded by FAD1 [YDL045C].
- FMN + H + Nicotinamide adenine dinucleotide reduced → Reduced FMN + NAD+ in the cytosol. FMN reductase (EC 1.5.1.-, 1.5.1.36, 1.5.1.39), encoded by LOT6 [YLR011W].
- FMN + H + Nicotinamide adenine dinucleotide phosphate reduced → Reduced FMN + NADP+ in the cytosol. FMN reductase (EC 1.5.1.-, 1.5.1.38, 1.5.1.39), encoded by LOT6 [YLR011W].
- GTP + 3 H2O → 2 5 Diamino 6 hydroxy 4 5 phosphoribosylamino pyrimidine + Formate + 2 H + Diphosphate in the cytosol. GTP cyclohydrolase II (EC 3.5.4.25), encoded by RIB1 [YBL033C].
- 2 5 Diamino 6 hydroxy 4 5 phosphoribosylamino pyrimidine + H + Nicotinamide adenine dinucleotide phosphate reduced → 2 5 diamino 6 ribitylamino 4 3H pyrimidinone 5 phosphate + NADP+ in the cytosol. 2 5 diamino 6 ribosylamino 4 3H pyrimidinone 5 phosphate reductase nadph, encoded by RIB7 [YBR153W].
- 2 5 diamino 6 ribitylamino 4 3H pyrimidinone 5 phosphate + H + H2O → 5 Amino 6 5 phosphoribitylamino uracil + Ammonium in the cytosol. 2 5 diamino 6 ribitylamino 4 3H pyrimidinone 5 phosphate deaminase, encoded by RIB2 [YOL066C].
- 5 Amino 6 5 phosphoribitylamino uracil + H2O → 4 1 D Ribitylamino 5 aminouracil + Phosphate in the cytosol. pyrimidine phosphatase (EC 3.1.3.-, 3.1.3.104), no gene assigned.
- ATP + Riboflavin → ADP + FMN + H in the mitochondria. riboflavin kinase mitochondrial (EC 2.7.1.26), encoded by FMN1 [YDR236C].
- ATP + FMN + H → FAD + Diphosphate in the mitochondria. FMN adenylyltransferase (EC 2.7.7.2), no gene assigned.